One subsystem of EMBL GEMs Bifidobacterium pseudolongum PV8 2, a genome-scale metabolic model of Bifidobacterium pseudolongum PV8 2: 6 reactions and 4 genes.
The model file names no subsystems; reactions are grouped by the subsystem or pathway that their identifiers have in BiGG, VMH, KEGG or MetaCyc, so a group may be only a fragment of its pathway.

1. 5 carboxymethyl 2 hydroxymuconate delta isomerase, EC 5.3.3.10
   5-Carboxymethyl-2-hydroxymuconate -> 5-Carboxy-2-oxohept-3-enedioate  (cytosol)

2. 5 carboxy 2 oxohept 3 enedioate decarboxylation
   H+ + 5-Carboxy-2-oxohept-3-enedioate -> CO2 + 2-Hydroxyhepta-2-4-dienedioate  (cytosol)
   Genes: WP_039172573.1

3. 2hh24dd hydratase
   H2O + 2-Hydroxyhepta-2-4-dienedioate -> 4-Hydroxy-2-ketopimelate  (cytosol)
   Genes: WP_081277590.1

4. 4h2kpi Lyase, EC 4.1.2.52
   4-Hydroxy-2-ketopimelate -> Pyruvate + Succinic semialdehyde  (cytosol)
   Genes: WP_022858853.1

5. 4 hydroxyphenylacetate 3 monooxygenase nadh, EC 1.14.14.9
   H+ + NADH + O2 + 4-Hydroxyphenylacetate -> H2O + NAD+ + 3-4-Dihydroxyphenylacetate  (cytosol)
   Genes: WP_034882311.1

6. 3 4 dihydroxyphenylacetate 2 3 dioxygenase, EC 1.13.11.15
   O2 + 3-4-Dihydroxyphenylacetate -> H+ + 2-Hydroxy-5-carboxymethylmuconate-Semialdehyde  (cytosol)

Genes: WP_081277590.1, WP_022858853.1, WP_034882311.1, WP_039172573.1

Subsystem: 4 hydroxyphenylacetate catabolism